MCF7_ecModel_deletions_AcCoA (SysBioChalmers/EnzymeConstrained_humanModels): genome-scale metabolic model of Homo sapiens
File MCF7_ecModel_deletions_AcCoA.mat in the GitHub repository SysBioChalmers/EnzymeConstrained_humanModels.
tINIT generated model for MCF7 cell line

The model has 12914 reactions, 5532 metabolites and 1932 genes. Metabolites by compartment: extracellular 2118, cytosol 1909, mitochondria 810, endoplasmic reticulum 377, peroxisome 274, nucleus 42, lysosome 2.

Subsystems (reactions, genes):
- Reactions with no subsystem: 8118, 1753
- Transport, extracellular: 1174, 127
- Exchange reactions: 383, 0
- Transport, mitochondrial: 271, 65
- Carnitine shuttle (mitochondrial): 213, 5
- Nucleotide metabolism: 129, 111
- Fatty acid activation (cytosolic): 117, 5
- Formation and hydrolysis of cholesterol esters: 110, 2
- Fatty acid activation (endoplasmic reticular): 109, 5
- Carnitine shuttle (cytosolic): 106, 1
- Purine metabolism: 101, 86
- Pyrimidine metabolism: 70, 49
- Glycerolipid metabolism: 69, 29
- Retinol metabolism: 64, 25
- Omega-6 fatty acid metabolism: 60, 35
- Acyl-CoA hydrolysis: 60, 5
- Beta oxidation of even-chain fatty acids (mitochondrial): 59, 11
- Glycerophospholipid metabolism: 53, 71
- Inositol phosphate metabolism: 53, 82
- Glycolysis / Gluconeogenesis: 51, 55
- Tricarboxylic acid cycle and glyoxylate/dicarboxylate metabolism: 50, 39
- Beta oxidation of even-chain fatty acids (peroxisomal): 48, 9
- Folate metabolism: 47, 16
- Transport, peroxisomal: 41, 17
- Beta oxidation of unsaturated fatty acids (n-9) (peroxisomal): 40, 8
- Valine, leucine, and isoleucine metabolism: 39, 32
- Beta oxidation of odd-chain fatty acids (mitochondrial): 38, 10
- Glycine, serine and threonine metabolism: 37, 18
- Alanine, aspartate and glutamate metabolism: 36, 26
- Transport, endoplasmic reticular: 36, 10
- Biopterin metabolism: 36, 6
- Arginine and proline metabolism: 35, 17
- Omega-3 fatty acid metabolism: 35, 21
- Phenylalanine, tyrosine and tryptophan biosynthesis: 34, 30
- Leukotriene metabolism: 32, 19
- Fatty acid biosynthesis (unsaturated): 32, 12
- Pyruvate metabolism: 30, 27
- Fatty acid biosynthesis (even-chain): 30, 5
- Cholesterol biosynthesis 1 (Bloch pathway): 30, 18
- Pentose phosphate pathway: 29, 19
- Fatty acid biosynthesis (odd-chain): 29, 1
- Beta oxidation of unsaturated fatty acids (n-7) (mitochondrial): 26, 18
- Vitamin E metabolism: 25, 32
- Sphingolipid metabolism: 24, 36
- Nicotinate and nicotinamide metabolism: 23, 23
- Beta oxidation of unsaturated fatty acids (n-9) (mitochondrial): 22, 12
- Bile acid biosynthesis: 22, 31
- Vitamin D metabolism: 21, 8
- Glycosphingolipid biosynthesis-ganglio series: 21, 14
- Lysine metabolism: 20, 44
- Aminoacyl-tRNA biosynthesis: 20, 37
- Fatty acid elongation (even-chain): 20, 12
- Beta oxidation of di-unsaturated fatty acids (n-6) (peroxisomal): 20, 10
- Beta oxidation of di-unsaturated fatty acids (n-6) (mitochondrial): 20, 14
- Carnitine shuttle (endoplasmic reticular): 19, 2
- Pantothenate and CoA biosynthesis: 19, 16
- Galactose metabolism: 19, 18
- Cysteine and methionine metabolism: 18, 23
- Glutathione metabolism: 18, 23
- Steroid metabolism: 17, 29
- Propanoate metabolism: 17, 13
- Amino sugar and nucleotide sugar metabolism: 16, 18
- Transport, nuclear: 16, 56
- Artificial: 16, 0
- Cholesterol biosynthesis 3  (Kandustch-Russell pathway): 16, 9
- Tyrosine metabolism: 13, 12
- Pool reactions: 12, 70
- Starch and sucrose metabolism: 12, 13
- Fatty acid elongation (odd-chain): 12, 12
- Fatty acid desaturation (even-chain): 12, 5
- beta-Alanine metabolism: 11, 10
- Histidine metabolism: 11, 28
- Porphyrin metabolism: 11, 13
- Vitamin B6 metabolism: 11, 7
- Terpenoid backbone biosynthesis: 10, 8
- Androgen metabolism: 10, 13
- Oxidative phosphorylation: 9, 223
- Fatty acid transfer reactions: 9, 8
- Acylglycerides metabolism: 9, 17
- Cholesterol metabolism: 9, 9
- Carnitine shuttle (peroxisomal): 8, 4
- Bile acid recycling: 8, 9
- Biotin metabolism: 8, 5
- Isolated: 8, 363
- Butanoate metabolism: 8, 12
- C5-branched dibasic acid metabolism: 8, 3
- Ether lipid metabolism: 7, 22
- Tryptophan metabolism: 6, 7
- ROS detoxification: 6, 3
- Miscellaneous: 6, 13
- Fructose and mannose metabolism: 6, 7
- Pentose and glucuronate interconversions: 6, 6
- Protein modification: 5, 126
- Vitamin B12 metabolism: 5, 4
- Riboflavin metabolism: 5, 8
- Sulfur metabolism: 4, 5
- Cholesterol biosynthesis 2: 4, 3
- prostaglandin biosynthesis: 4, 7
- Protein assembly: 3, 3
- Arachidonic acid metabolism: 3, 7
- Serotonin and melatonin biosynthesis: 3, 4
- Thiamine metabolism: 3, 2
- Ascorbate and aldarate metabolism: 2, 2
- Transport, lysosomal: 2, 2
- Fructose and Mannose metabolism: 2, 7
- Fatty acid desaturation (odd-chain): 2, 2
- Lipoic acid metabolism: 2, 1
- Glycosphingolipid biosynthesis-globo series: 2, 2
- Transport, lysosome to ER: 1, 0
- Beta oxidation of odd-chain fatty acids (peroxisomal): 1, 0
- N-glycan metabolism: 1, 2
- Protein degradation: 1, 2
- Glycosphingolipid metabolism: 1, 32
- Keratan sulfate degradation: 1, 2
- Metabolism of xenobiotics by cytochrome P450: 1, 6
- Exchange and demand reactions: 1, 0